Lactobacillus plantarum strain Nizo3894 (Tjmoutinho/Lactobacillus): beta-Alanine metabolism
Organism: Lactiplantibacillus plantarum
4 reactions and 4 genes.
The model file names no subsystems; reactions are grouped by the subsystem or pathway that their identifiers have in BiGG, VMH, KEGG or MetaCyc, so a group may be only a fragment of its pathway.

reaction | equation | compartment | EC | gene rule | PMID
N-Acetyl-beta-alanine amidohydrolase | H2O + N-Acetyl-beta-alanine ⇌ Acetate + beta-Alanine | cytosol | 3.5.1.21 | 1590_._223_._peg_._538 | -
3-aminopropanal:NAD+ oxidoreductase | NADH + 2 H+ + beta-Alanine ⇌ H2O + NAD + 3-Aminopropanal | cytosol | 1.2.1.-, 1.2.1.19, 1.2.1.3 | 1590_._223_._peg_._99 | -
beta-alanyl-CoA ammonia-lyase (acryloyl-CoA-forming) | beta-Alanyl-CoA ⇌ NH3 + Acrylyl-CoA | cytosol | 4.3.1.6 | 1590_._223_._peg_._2069 | -
L-aspartate 1-carboxy-lyase (beta-alanine-forming) | L-Aspartate + H+ → CO2 + beta-Alanine | cytosol | 4.1.1.11, 4.1.1.15 | 1590_._223_._peg_._2790 | -

Genes: 1590_._223_._peg_._538, 1590_._223_._peg_._2069, 1590_._223_._peg_._2790, 1590_._223_._peg_._99